Path2Models BMID000000141141: D-Glutamine and D-glutamate metabolism
Organism: Agrobacterium radiobacter (strain K84 / ATCC BAA-868)
7 reactions and 30 genes.
The model assigns no subsystems; reactions are grouped by the KEGG pathway of their KEGG reaction, so a group may be only a fragment of its pathway. Arrows are two-way because the pipeline did not curate directions.

reaction | equation | compartment | EC | gene rule | PMID
L-Glutamine amidohydrolase | H2O + L-glutamine zwitterion ⇌ NH4(+) + L-glutamate | intracellular | 1.4.1.13, 1.4.7.1, 3.5.1.2, 3.5.1.38, 4.3.3.6, 6.3.5.4, 6.3.5.5 | Arad_2601 or Arad_0799 or Arad_0947 or Arad_1528 or Arad_2372 or Arad_3043 or Arad_8367 or MetaCyc_GHU8_6308_MONOMER or MetaCyc_GHU8_4354_MONOMER or MetaCyc_GHU8_4930_MONOMER or MetaCyc_GHU8_2017_MONOMER or MetaCyc_GHU8_2229_MONOMER or MetaCyc_GHU8_2425_MONOMER or MetaCyc_GHU8_2432_MONOMER or MetaCyc_GHU8_2973_MONOMER or MetaCyc_GHU8_2974_MONOMER | -
L-glutamate:NAD+ oxidoreductase (deaminating) | H2O + NAD(+) + L-glutamate ⇌ H(+) + NADH(2-) + NH4(+) + 2-oxoglutarate | intracellular | 1.4.1.2, 1.4.1.3, 1.4.1.4 | Arad_4924 or Arad_3156 or Arad_3439 or Arad_3834 or Arad_3836 or Arad_7482 or Arad_8100 or MetaCyc_GHU8_3832_MONOMER | -
L-Glutamate:NADP+ oxidoreductase (deaminating) | H2O + NADP(+) + L-glutamate ⇌ H(+) + NH4(+) + 2-oxoglutarate + NADPH | intracellular | 1.4.1.13, 1.4.1.2, 1.4.1.3, 1.4.1.4 | Arad_3156 or Arad_3439 or Arad_3834 or Arad_3836 or Arad_4924 or Arad_7482 or Arad_8100 or MetaCyc_GHU8_4930_MONOMER or MetaCyc_GHU8_2229_MONOMER or MetaCyc_GHU8_2973_MONOMER or MetaCyc_GHU8_2974_MONOMER | -
D-Glutamine amidohydrolase | NH4(+) + D-glutamate ⇌ D-glutamine + H2O | intracellular | 3.5.1.2, 3.5.1.35, 3.5.1.38 | Arad_2601 | -
glutamate racemase | L-glutamate ⇌ D-glutamate | intracellular | 5.1.1.3 | Arad_2609 or MetaCyc_GHU8_2022_MONOMER | -
UDP-N-acetylmuramoyl-L-alanine:D-glutamate ligase(ADP-forming) | H(+) + ADP + phosphate + UDP-N-acetylmuramoyl-L-alanyl-D-glutamate(4-) ⇌ UDP-N-acetylmuramoyl-L-alaninate(3-) + ATP + D-glutamate | intracellular | 6.3.2.9 | Arad_2998 or MetaCyc_GHU8_2320_MONOMER | -
UDP-N-acetylmuramate:L-alanine ligase (ADP-forming) | H(+) + UDP-N-acetylmuramoyl-L-alaninate(3-) + ADP + phosphate ⇌ ATP + L-alanine zwitterion + UDP-N-acetyl-alpha-D-muramate | intracellular | 6.3.2.8 | Arad_2995 or MetaCyc_GHU8_2317_MONOMER | -

Genes: Arad_4924, Arad_3156, Arad_3439, Arad_3834, Arad_3836, Arad_7482, Arad_8100, MetaCyc_GHU8_3832_MONOMER, Arad_2601, Arad_0799, Arad_0947, Arad_1528, Arad_2372, Arad_3043, Arad_8367, MetaCyc_GHU8_6308_MONOMER, MetaCyc_GHU8_4354_MONOMER, MetaCyc_GHU8_4930_MONOMER, MetaCyc_GHU8_2017_MONOMER, MetaCyc_GHU8_2229_MONOMER, MetaCyc_GHU8_2425_MONOMER, MetaCyc_GHU8_2432_MONOMER, MetaCyc_GHU8_2973_MONOMER, MetaCyc_GHU8_2974_MONOMER, Arad_2995, MetaCyc_GHU8_2317_MONOMER, Arad_2998, MetaCyc_GHU8_2320_MONOMER, Arad_2609, MetaCyc_GHU8_2022_MONOMER